# Cardiolipin Biosynthesis CL(18:4(6Z,9Z,12Z,15Z)/18:0/20:2(11Z,14Z)/20:4(5Z,8Z,11Z,14Z)) (SMP0660125)

Organism: Rattus norvegicus
Category: Metabolite Pathway / Metabolic

## Description
Cardiolipin (CL) is an important component of the inner mitochondrial membrane where it constitutes about 20% of the total lipid composition. It is essential for the optimal function of numerous enzymes that are involved in mitochondrial energy metabolism (Wikipedia). Cardiolipin biosynthesis occurs mainly in the mitochondria, but there also exists an alternative synthesis route for CDP-diacylglycerol that takes place in the endoplasmic reticulum. This second route may supplement this pathway. All membrane-localized enzymes are coloured dark green in the image. First, dihydroxyacetone phosphate (or glycerone phosphate) from glycolysis is used by the cytosolic enzyme glycerol-3-phosphate dehydrogenase [NAD(+)] to synthesize sn-glycerol 3-phosphate. Second, the mitochondrial outer membrane enzyme glycerol-3-phosphate acyltransferase esterifies an acyl-group to the sn-1 position of sn-glycerol 3-phosphate to form 1-acyl-sn-glycerol 3-phosphate (lysophosphatidic acid or LPA). Third, the enzyme 1-acyl-sn-glycerol-3-phosphate acyltransferase converts LPA into phosphatidic acid (PA or 1,2-diacyl-sn-glycerol 3-phosphate) by esterifying an acyl-group to the sn-2 position of the glycerol backbone. PA is then transferred to the inner mitochondrial membrane to continue cardiolipin synthesis. Fourth, magnesium-dependent phosphatidate cytidylyltransferase catalyzes the conversion of PA into CDP-diacylglycerol. Fifth, CDP-diacylglycerol--glycerol-3-phosphate 3-phosphatidyltransferase synthesizes phosphatidylglycerophosphate (PGP). Sixth, phosphatidylglycerophosphatase and protein-tyrosine phosphatase dephosphorylates PGP to form phosphatidylglycerol (PG). Last, cardiolipin synthase catalyzes the synthesis of cardiolipin by transferring a phosphatidyl group from a second CDP-diacylglycerol to PG. It requires a divalent metal cation cofactor.

## References
PMID 15057822, PMID 22673903, PMID 15489334, PMID 15632090